Cardiolipin Biosynthesis CL(i-13:0/a-13:0/i-18:0/i-20:0)[rac] (SMP0542594)

Organism: Bos taurus
Category: Metabolite Pathway / Metabolic
Propagated by homology from SMP0357712

Description:
Cardiolipin (CL) is an important component of the inner mitochondrial membrane where it constitutes about 20% of the total lipid composition. It is essential for the optimal function of numerous enzymes that are involved in mitochondrial energy metabolism (Wikipedia). Cardiolipin biosynthesis occurs mainly in the mitochondria, but there also exists an alternative synthesis route for CDP-diacylglycerol that takes place in the endoplasmic reticulum. This second route may supplement this pathway. All membrane-localized enzymes are coloured dark green in the image. First, dihydroxyacetone phosphate (or glycerone phosphate) from glycolysis is used by the cytosolic enzyme glycerol-3-phosphate dehydrogenase [NAD(+)] to synthesize sn-glycerol 3-phosphate. Second, the mitochondrial outer membrane enzyme glycerol-3-phosphate acyltransferase esterifies an acyl-group to the sn-1 position of sn-glycerol 3-phosphate to form 1-acyl-sn-glycerol 3-phosphate (lysophosphatidic acid or LPA). Third, the enzyme 1-acyl-sn-glycerol-3-phosphate acyltransferase converts LPA into phosphatidic acid (PA or 1,2-diacyl-sn-glycerol 3-phosphate) by esterifying an acyl-group to the sn-2 position of the glycerol backbone. PA is then transferred to the inner mitochondrial membrane to continue cardiolipin synthesis. Fourth, magnesium-dependent phosphatidate cytidylyltransferase catalyzes the conversion of PA into CDP-diacylglycerol. Fifth, CDP-diacylglycerol--glycerol-3-phosphate 3-phosphatidyltransferase synthesizes phosphatidylglycerophosphate (PGP). Sixth, phosphatidylglycerophosphatase and protein-tyrosine phosphatase dephosphorylates PGP to form phosphatidylglycerol (PG). Last, cardiolipin synthase catalyzes the synthesis of cardiolipin by transferring a phosphatidyl group from a second CDP-diacylglycerol to PG. It requires a divalent metal cation cofactor.

Reactions among these elements:
1. Dihydroxyacetone phosphate + NADH => Glycerol 3-phosphate + NAD; catalysed by Glycerol-3-phosphate dehydrogenase [NAD(+)], cytoplasmic (GPD1)
2. Isotridecanoyl-CoA + Glycerol 3-phosphate => Coenzyme A + LysoPA(i-13:0/0:0); catalysed by Glycerol-3-phosphate acyltransferase
3. LysoPA(i-13:0/0:0) + Anteisotridecanoyl-CoA => PA(i-13:0/a-13:0) + Coenzyme A; catalysed by 1-Acyl-sn-glycerol-3-phosphate acyltransferase epsilon
4. Cytidine triphosphate + PA(i-13:0/a-13:0) => Pyrophosphate + CDP-DG(i-13:0/a-13:0); catalysed by Phosphatidate cytidylyltransferase 2
5. CDP-DG(i-13:0/a-13:0) + Glycerol 3-phosphate => PGP(i-13:0/a-13:0) + Cytidine monophosphate; catalysed by CDP-diacylglycerol--glycerol-3-phosphate 3-phosphatidyltransferase, mitochondrial

Proteins:
Glycerol-3-phosphate dehydrogenase [NAD(+)], cytoplasmic (GPD1, Q5EA88); Glycerol-3-phosphate dehydrogenase [NAD(+)], cytoplasmic (GPD1, Q2HJE6); Phosphatidate cytidylyltransferase 2 (CDS2, A0JNC1); CDP-diacylglycerol--glycerol-3-phosphate 3-phosphatidyltransferase, mitochondrial (PGS1, Q2KJ28); Glycerol-3-phosphate acyltransferase; 1-Acyl-sn-glycerol-3-phosphate acyltransferase epsilon; Phosphatidylglycerophosphatase and protein-tyrosine phosphatase 1; Cardiolipin synthase

Genes in the diagram:
GPAM, AGPAT4, PTPMT1, CRLS1

Metabolites:
Anteisotridecanoyl-CoA; CDP-DG(i-13:0/a-13:0); CDP-DG(i-18:0/i-20:0); Coenzyme A; Cytidine monophosphate; Cytidine triphosphate; Dihydroxyacetone phosphate; Glycerol 3-phosphate; Hydrogen Ion; Isotridecanoyl-CoA; LysoPA(i-13:0/0:0); NAD; NADH; PA(i-13:0/a-13:0); PG(16:0/16:0); PGP(i-13:0/a-13:0); Phosphate; Pyrophosphate; Water

References:
PMID 16305752, PMID 16276094, PMID 19393038